A KEGG organism pathway
Organism: Helicobacter pylori Shi417 (Prokaryotes > Bacteria > Campylobacterota > Helicobacter)
Genes are placed on KEGG's reference pathway by orthology. The organism may not use every step.

Reaction sequence 1 (genes listed for only part of it):
Step 1: Tetrahydrofolate <=> 5,10-Methylenetetrahydrofolate. 5,10-Methylenetetrahydrofolate + Glycine + H2O <=> Tetrahydrofolate + L-Serine (R00945, EC 2.1.2.1). Catalysed by glycine hydroxymethyltransferase: HPSH417_00905.
Step 2: 5,10-Methylenetetrahydrofolate <=> 5,10-Methenyltetrahydrofolate. 5,10-Methylenetetrahydrofolate + NADP+ <=> 5,10-Methenyltetrahydrofolate + NADPH (R01220, EC 1.5.1.5). Catalysed by methylenetetrahydrofolate dehydrogenase (NADP+) / methenyltetrahydrofolate cyclohydrolase: HPSH417_02770.
Step 3: 5,10-Methenyltetrahydrofolate <=> 10-Formyltetrahydrofolate. 5,10-Methenyltetrahydrofolate + H2O <=> 10-Formyltetrahydrofolate + H+ (R01655, EC 3.5.4.9). Catalysed by methylenetetrahydrofolate dehydrogenase (NADP+) / methenyltetrahydrofolate cyclohydrolase: HPSH417_02770.
Step 4: 10-Formyltetrahydrofolate <=> Tetrahydrofolate. Reaction R00943. No gene is listed for this step.

Further reactions:
5,10-Methylenetetrahydrofolate <=> Tetrahydrofolate. 5,10-Methylenetetrahydrofolate + dUMP + NADPH + H+ <=> Tetrahydrofolate + dTMP + NADP+ (R06613, EC 2.1.1.148). Catalysed by thymidylate synthase (FAD): thyX (HPSH417_07460).
Folinic acid => 5,10-Methenyltetrahydrofolate. ATP + Folinic acid + H+ <=> ADP + Orthophosphate + 5,10-Methenyltetrahydrofolate (R02301, EC 6.3.3.2). Catalysed by 5-formyltetrahydrofolate cyclo-ligase: HPSH417_03685.
10-Formyltetrahydrofolate => Tetrahydrofolate. 10-Formyltetrahydrofolate + H2O <=> Formate + Tetrahydrofolate (R00944, EC 3.5.1.10). Catalysed by formyltetrahydrofolate deformylase: HPSH417_06960.
10-Formyltetrahydrofolate => Tetrahydrofolate. L-Methionyl-tRNA + 10-Formyltetrahydrofolate <=> Tetrahydrofolate + N-Formylmethionyl-tRNA (R03940, EC 2.1.2.9). Catalysed by methionyl-tRNA formyltransferase: fmt (HPSH417_05415).

This pathway is One carbon pool by folate - Helicobacter pylori Shi417.
KEGG pathway hhr00670
Class: Metabolism > Metabolism of cofactors and vitamins
